Reactions with no subsystem in Bacteroides stercorirosoris (part 2 of 2)
Subsystem of 871324.0 (lanl/friendlyNets), a genome-scale metabolic model of Bacteroides stercorirosoris. It holds 261 reactions and 203 genes.

- fa12 + ATP + CoA => fa12coa + PPi + AMP in the cytosol. FACOAL170(anteiso) (EC 6.2.1.3), encoded by WP_117987439.1 or WP_259322273.1 or WP_117987146.1 or WP_117987081.1 or WP_073312355.1 or WP_025834250.1.
- => Protein biosynthesis in the cytosol. Protein biosynthesis, encoded by WP_117987887.1 or WP_025835882.1 or WP_073314901.1 or WP_007212059.1 or (WP_025831741.1 and WP_004288442.1 and WP_117986592.1 and WP_073314898.1 and WP_009132593.1 and WP_025833678.1 and WP_007662165.1 and WP_025834040.1 and WP_025835286.1 and WP_009132577.1 and WP_009132600.1 and WP_007214085.1 and WP_025833635.1 and WP_025835285.1 and WP_117988243.1 and WP_007212073.1 and WP_002562387.1 and WP_007214084.1 and WP_025834053.1 and WP_002558075.1 and WP_117986939.1 and WP_007662140.1 and WP_117988334.1 and WP_025833333.1 and WP_117986680.1 and WP_025834046.1 and WP_002558970.1 and WP_009130611.1 and WP_117986946.1 and WP_073314894.1 and WP_009132599.1 and WP_025834759.1 and WP_117987551.1 and WP_117988442.1 and WP_002560155.1 and WP_117986750.1 and WP_025834050.1 and WP_117987652.1 and WP_009129655.1 and WP_005825701.1 and WP_025834284.1 and WP_025834066.1 and WP_025834042.1 and WP_004291226.1 and WP_004288441.1 and WP_002558051.1 and WP_025834058.1 and WP_117988506.1 and WP_009132440.1 and WP_007212082.1 and WP_025834027.1 and WP_025834031.1 and WP_025830555.1 and WP_007212861.1 and WP_007214256.1 and WP_025834060.1 and WP_117986373.1 and WP_004296327.1 and WP_009125136.1 and WP_025833679.1 and WP_009132596.1 and WP_009129115.1 and WP_009132598.1).
- 14-methyl-3-oxo-pentadecanoyl-ACP + NADPH + H+ <=> 14-methyl-3-hydroxy-pentadecanoyl-ACP + NADP in the cytosol. 14-methyl-3-oxo-pentadecanoyl-ACP:NADP+ oxidoreductase (EC 1.1.1.0), encoded by WP_259322267.1 or WP_117988470.1.
- ATP + Phosphate <=> ADP + PPi in the cytosol. polyphosphate kinase (EC 2.7.4.1), encoded by WP_117987937.1.
- GDP-L-rhamnose + NADP <=> GDP-4-oxo-L-rhamnose + NADPH + H+ in the cytosol. dTDP-6-deoxy-L-mannose:NADP+ 4-oxidoreductase (EC 1.1.1.133), encoded by WP_117986389.1 or WP_117986834.1.
- 6-methyl-3-oxo-octanoyl-ACP + NADPH + H+ <=> 6-methyl-3-hydroxy-octanoyl-ACP + NADP in the cytosol. 6-methyl-3-oxo-octanoyl-ACP:NADP+ oxidoreductase (EC 1.1.1.0), encoded by WP_259322267.1 or WP_117988470.1.
- Phosphatidylglycerophosphate ditetradec-7-enoyl + H2O => Phosphatidylglycerol ditetradec-7-enoyl + Phosphate + H+ in the cytosol. phosphatidylglycerol phosphate phosphatase (n-C14:1) (EC 3.1.3.27), encoded by WP_025835034.1.
- Diisoheptadecanoylphosphatidylglycerophosphate + H2O => Diisoheptadecanoylphosphatidylglycerol + Phosphate + H+ in the cytosol. isoheptadecanoyl-Phosphatidylglycerophosphate phosphohydrolase (EC 3.1.3.27), encoded by WP_025835034.1.
- N-Acetyl-D-glucosamine(anhydrous)N-Acetylmuramyl-tripeptide + H2O <=> L-alanine-D-glutamate-meso-2,6-diaminoheptanedioate + N-Acetyl-D-glucosamine(anhydrous)N-Acetylmuramic acid in the cytosol. N-Acetyl-D-glucosamine(anhydrous)N-Acetylmuramyl-tripeptide amidase, encoded by WP_117987793.1 or WP_117987173.1 or WP_117988113.1.
- 1,6-anhydrous-N-Acetylmuramyl-tripeptide + H2O <=> L-alanine-D-glutamate-meso-2,6-diaminoheptanedioate + 1,6-anhydrous-N-Acetylmuramate in the cytosol. anhydrous-N-Acetylmuramyl-tripeptide amidase, encoded by WP_117987793.1 or WP_117987173.1 or WP_117988113.1.
- 1,6-anhydrous-N-Acetylmuramate + H2O + ATP => MurNAc 6-phosphate + ADP in the cytosol. 1,6-anhydrous-N-Acetylmuramate kinase, encoded by WP_117988749.1.
- 1,6-anhydrous-N-Acetylmuramyl-tetrapeptide + H2O <=> L-alanine-D-glutamate-meso-2,6-diaminoheptanedioate-D-alanine + 1,6-anhydrous-N-Acetylmuramate in the cytosol. anhydrous-N-Acetylmuramyl-tetrapeptide amidase, encoded by WP_117987793.1 or WP_117987173.1 or WP_117988113.1.
- N-Acetyl-D-glucosamine(anhydrous)N-Acetylmuramyl-tetrapeptide + H2O <=> L-alanine-D-glutamate-meso-2,6-diaminoheptanedioate-D-alanine + N-Acetyl-D-glucosamine(anhydrous)N-Acetylmuramic acid in the cytosol. N-Acetyl-D-glucosamine(anhydrous)N-Acetylmuramyl-tetrapeptide amidase, encoded by WP_117987793.1 or WP_117987173.1 or WP_117988113.1.
- 12-methyl-3-oxo-tetra-decanoyl-ACP + NADPH + H+ <=> 12-methyl-3-hydroxy-tetra-decanoyl-ACP + NADP in the cytosol. 12-methyl-3-oxo-tetra-decanoyl-ACP:NADP+ oxidoreductase (EC 1.1.1.0), encoded by WP_259322267.1 or WP_117988470.1.
- 1,2-Diisohexadecanoyl-sn-glycerol + ATP => ADP + 1,2-diisohexadecanoyl-sn-glycerol 3-phosphate in the cytosol. isohexadecanoyl-Diacylglycerol kinase (EC 2.7.1.107), encoded by WP_117988494.1.
- CTP + 1,2-diisohexadecanoyl-sn-glycerol 3-phosphate => PPi + H+ + CDP-1,2-diisohexadecanoylglycerol in the cytosol. isohexadecanoyl-phosphatidate cytidylyltransferase (EC 2.7.7.41), encoded by WP_117986775.1.
- 1,2-Diacyl-sn-glycerol dioctadecanoyl + ATP => ADP + 1,2-dioctadecanoyl-sn-glycerol 3-phosphate in the cytosol. diacylglycerol kinase (n-C18:0) (EC 2.7.1.107), encoded by WP_117988494.1.
- 1,2-dioctadecanoyl-sn-glycerol 3-phosphate + CTP => CDP-1,2-dioctadecanoylglycerol + PPi + H+ in the cytosol. CDP-diacylglycerol synthetase (n-C18:0) (EC 2.7.7.41), encoded by WP_117986775.1.
- 14-methyl-3-oxo-hexa-decanoyl-ACP + NADPH + H+ <=> NADP + 14-methyl-3-hydroxy-hexa-decanoyl-ACP in the cytosol. 14-methyl-3-oxo-hexa-decanoyl-ACP:NADP+ oxidoreductase (EC 1.1.1.0), encoded by WP_259322267.1 or WP_117988470.1.
- 14-methyl-3-hydroxy-hexa-decanoyl-ACP <=> 14-methyl-trans-hexa-dec-2-enoyl-ACP + H2O in the cytosol. 14-methyl-3-hydroxy-hexa-decanoyl-ACP hydro-lyase (EC 4.2.1.0), encoded by WP_025832322.1.
- NADH + H+ + 14-methyl-trans-hexa-dec-2-enoyl-ACP => 14-methyl-hexa-decanoyl-ACP + NAD in the cytosol. 14-methyl-trans-hexa-dec-2-enoyl-ACP:NAD+ oxidoreductase (A-specific) (EC 1.3.1.0), encoded by WP_025830876.1.
- Adenosine 3-5-bisphosphate + H2O => Phosphate + AMP in the cytosol. Adenosine 3',5'-bisphosphate 3'-phosphohydrolase (EC 3.1.3.7), encoded by WP_117987521.1.
- NADH + H2O2 + H+ => 2 H2O + NAD in the cytosol. NADH:hydrogen-peroxide oxidoreductase (EC 1.11.1.1), encoded by WP_007211096.1 or WP_117988757.1.
- ATP + CoA + hexadecenoate => Hexadecenoyl-CoA + PPi + AMP in the cytosol. fatty-acid--CoA ligase (hexadecenoate), peroxisomal, encoded by WP_117987439.1 or WP_259322273.1 or WP_117987146.1 or WP_117987081.1 or WP_073312355.1 or WP_025834250.1.
- 1-Deoxy-D-xylulose + ATP => ADP + H+ + 1-deoxy-D-xylulose5-phosphate in the cytosol. 1-Deoxy-D-xylulose kinase (EC 2.7.1.-), encoded by WP_117986853.1.
- 11-methyl-3-oxo-dodecanoyl-ACP + NADPH + H+ <=> NADP + 11-methyl-3-hydroxy-dodecanoyl-ACP in the cytosol. 11-methyl-3-oxo-dodecanoyl-ACP:NADP+ oxidoreductase (EC 1.1.1.0), encoded by WP_259322267.1 or WP_117988470.1.
- 11-methyl-3-hydroxy-dodecanoyl-ACP <=> 11-methyl-trans-dodec-2-enoyl-ACP + H2O in the cytosol. 11-methyl-3-hydroxy-dodecanoyl-ACP hydro-lyase (EC 4.2.1.0), encoded by WP_025832322.1.
- NADH + H+ + 11-methyl-trans-dodec-2-enoyl-ACP => 11-methyl-dodecanoyl-ACP + NAD in the cytosol. 11-methyl-trans-dodec-2-enoyl-ACP:NAD+ oxidoreductase (A-specific) (EC 1.3.1.0), encoded by WP_025830876.1.
- 15-methyl-3-oxo-hexa-decanoyl-ACP + NADPH + H+ <=> NADP + 15-methyl-3-hydroxy-hexa-decanoyl-ACP in the cytosol. 15-methyl-3-oxo-hexa-decanoyl-ACP:NADP+ oxidoreductase (EC 1.1.1.0), encoded by WP_259322267.1 or WP_117988470.1.
- 15-methyl-3-hydroxy-hexa-decanoyl-ACP <=> H2O + 15-methyl-trans-hexa-dec-2-enoyl-ACP in the cytosol. 15-methyl-3-hydroxy-hexa-decanoyl-ACP hydro-lyase (EC 4.2.1.0), encoded by WP_025832322.1.
- 15-methyl-trans-hexa-dec-2-enoyl-ACP + NADH + H+ => 15-methyl-hexa-decanoyl-ACP + NAD in the cytosol. 15-methyl-trans-hexa-dec-2-enoyl-ACP:NAD+ oxidoreductase (A-specific) (EC 1.3.1.0), encoded by WP_025830876.1.
- Dianteisopentadecanoylphosphatidylglycerophosphate + H2O => Dianteisopentadecanoylphosphatidylglycerol + Phosphate + H+ in the cytosol. anteisopentadecanoyl-Phosphatidylglycerophosphate phosphohydrolase (EC 3.1.3.27), encoded by WP_025835034.1.
- 1,2-Diisoheptadecanoyl-sn-glycerol + ATP <=> 1,2-diisoheptadecanoyl-sn-glycerol 3-phosphate + ADP in the cytosol. isoheptadecanoyl-Diacylglycerol kinase (EC 2.7.1.107), encoded by WP_117988494.1.
- CTP + 1,2-diisoheptadecanoyl-sn-glycerol 3-phosphate => PPi + H+ + CDP-1,2-diisoheptadecanoylglycerol in the cytosol. isoheptadecanoyl-phosphatidate cytidylyltransferase (EC 2.7.7.41), encoded by WP_117986775.1.
- R-3-Hydroxyoctadecanoyl-acyl-carrierprotein- <=> trans-octadec-2-enoyl-[acyl-carrier protein] + H2O in the cytosol. 3-hydroxyacyl-[acyl-carrier-protein] dehydratase (n-C18:0) (EC 4.2.1.61), encoded by WP_025832322.1.
- NADH + H+ + trans-octadec-2-enoyl-[acyl-carrier protein] <=> Octadecanoyl-ACP + NAD in the cytosol. enoyl-[acyl-carrier-protein] reductase (NADH) (n-C18:0) (EC 1.3.1.9), encoded by WP_025830876.1.
- Dianteisoheptadecanoylphosphatidylglycerophosphate + H2O => Dianteisoheptadecanoylphosphatidylglycerol + Phosphate + H+ in the cytosol. anteisoheptadecanoyl-Phosphatidylglycerophosphate phosphohydrolase (EC 3.1.3.27), encoded by WP_025835034.1.
- 45 UDP-N-acetyl-D-galactosamine + 45 UDPglucuronate <=> teichuronic acid (GlcA + GalNac, 45 repeating unit) + 45 UDP + 45 UMP in the cytosol. teichuronic acid (n=45), unlinked, GalNAc-GlcA repeated, encoded by WP_117987524.1.
- Phosphatidylglycerophosphate ditetradecanoyl + H2O => Phosphatidylglycerol ditetradecanoyl + Phosphate + H+ in the cytosol. phosphatidylglycerol phosphate phosphatase (n-C14:0) (EC 3.1.3.27), encoded by WP_025835034.1.
- hexadecanoyl-acp + Malonyl-acyl-carrierprotein- => CO2 + ACP + 3-Oxooctodecanoyl-ACP in the cytosol. 3-Oxooctodecanoyl-ACP:malonyl-[acyl-carrier-protein] C-acyltransferase (decarboxylating) (EC 2.3.1.0), encoded by WP_117986768.1 or WP_117986763.1 or WP_025835179.1 or WP_117986761.1.
- 3-Oxooctodecanoyl-ACP + NADPH + H+ <=> 3-Hydroxyoctodecanoyl-ACP + NADP in the cytosol. 3-Hydroxyoctodecanoyl-ACP:NADP+ oxidoreductase (EC 1.1.1.0), encoded by WP_259322267.1 or WP_117988470.1 or WP_117987277.1 or WP_117987393.1.
- 3-Hydroxyoctodecanoyl-ACP <=> trans-Octodec-2-enoyl-ACP + H2O in the cytosol. trans-Octodec-2-enoyl-ACP hydro-lyase (EC 4.2.1.0), encoded by WP_025832322.1.
- 1,2-Dianteisopentadecanoyl-sn-glycerol + ATP <=> ADP + 1,2-dianteisopentadecanoyl-sn-glycerol 3-phosphate in the cytosol. anteisopentadecanoyl-Diacylglycerol kinase (EC 2.7.1.107), encoded by WP_117988494.1.
- 1,2-dianteisopentadecanoyl-sn-glycerol 3-phosphate + CTP => PPi + H+ + CDP-1,2-dianteisopentadecanoylglycerol in the cytosol. anteisopentadecanoyl-phosphatidate cytidylyltransferase (EC 2.7.7.41), encoded by WP_117986775.1.
- Diglucosyl-1,2 dianteisopentadecanoylglycerol + 24 CDPglycerol <=> 24 CMP + 24 H+ + Anteisopentadecanoyllipoteichoic acid (n=24), linked, unsubstituted in the cytosol. anteisopentadecanoyl-lipoteichoic acid synthesis (n=24), linked, unsubstituted (EC 2.7.8.12), encoded by WP_117987618.1 or WP_117987027.1.
- Anteisopentadecanoyllipoteichoic acid (n=24), linked, unsubstituted + 24 UDP-N-acetylglucosamine <=> Anteisopentadecanoyllipoteichoic acid (n=24), linked, N-acetyl-D-glucosamine + 24 UDP in the cytosol. anteisopentadecanoyl-lipoteichoic acid synthesis (n=24), linked, N-acetylglucosamine substituted (EC 2.7.8.-), encoded by WP_117988528.1 or WP_117986824.1 or WP_117987917.1 or WP_117987483.1.
- 9-methyl-3-oxo-decanoyl-ACP + NADPH + H+ <=> 9-methyl-3-hydroxy-decanoyl-ACP + NADP in the cytosol. 9-methyl-3-oxo-decanoyl-ACP:NADP+ oxidoreductase (EC 1.1.1.0), encoded by WP_259322267.1 or WP_117988470.1.
- Diglucosyl-1,2 dianteisoheptadecanoylglycerol + 24 CDPglycerol <=> Anteisoheptadecanoyllipoteichoic acid (n=24), linked, unsubstituted + 24 CMP + 24 H+ in the cytosol. anteisoheptadecanoyl-lipoteichoic acid synthesis (n=24), linked, unsubstituted (EC 2.7.8.12), encoded by WP_117987618.1 or WP_117987027.1.
- fa1 + ATP + CoA => fa1coa + PPi + AMP in the cytosol. FACOAL140(ISO) (EC 6.2.1.3), encoded by WP_117987439.1 or WP_259322273.1 or WP_117987146.1 or WP_117987081.1 or WP_073312355.1 or WP_025834250.1.
- Phosphatidylglycerophosphate didodecanoyl + H2O => Phosphatidylglycerol didodecanoyl + Phosphate + H+ in the cytosol. phosphatidylglycerol phosphate phosphatase (n-C14:0) (EC 3.1.3.27), encoded by WP_025835034.1.
- Diisotetradecanoylphosphatidylglycerophosphate + H2O => Diisotetradecanoylphosphatidylglycerol + Phosphate + H+ in the cytosol. isotetradecanoyl-Phosphatidylglycerophosphate phosphohydrolase (EC 3.1.3.27), encoded by WP_025835034.1.
- 9-methyl-trans-dec-2-enoyl-ACP + NADH + H+ => 9-methyl-decanoyl-ACP + NAD in the cytosol. 9-methyl-trans-dec-2-enoyl-ACP:NAD+ oxidoreductase (A-specific) (EC 1.3.1.0), encoded by WP_025830876.1.
- 4-methyl-trans-pent-2-enoyl-ACP + NADH + H+ => 4-methyl-pentanoyl-ACP + NAD in the cytosol. 4-methyl-trans-pent-2-enoyl-ACP:NAD+ oxidoreductase (A-specific) (EC 1.3.1.0), encoded by WP_025830876.1.
- 12-methyl-trans-tridec-2-enoyl-ACP + NADH + H+ => 12-methyl-tridecanoyl-ACP + NAD in the cytosol. 12-methyl-trans-tridec-2-enoyl-ACP:NAD+ oxidoreductase (A-specific) (EC 1.3.1.0), encoded by WP_025830876.1.
- H2O + Glycerone-phosphate => Glycerone + Phosphate in the cytosol. Glycerone phosphate phosphohydrolase (alkaline optimum) (EC 3.1.3.1, 3.1.3.2), encoded by WP_073312363.1 or WP_117986929.1 or WP_117988331.1.
- fa11 + ATP + CoA => fa11coa + PPi + AMP in the cytosol. FACOAL170(ISO) (EC 6.2.1.3), encoded by WP_117987439.1 or WP_259322273.1 or WP_117987146.1 or WP_117987081.1 or WP_073312355.1 or WP_025834250.1.
- Diglucosyl-1,2 diisopentadecanoylglycerol + 24 CDPglycerol <=> 24 CMP + 24 H+ + Isopentadecanoyllipoteichoic acid (n=24), linked, unsubstituted in the cytosol. isopentadecanoyl-lipoteichoic acid synthesis (n=24), linked, unsubstituted (EC 2.7.8.12), encoded by WP_117987618.1 or WP_117987027.1.
- Isopentadecanoyllipoteichoic acid (n=24), linked, unsubstituted + 24 UDP-N-acetylglucosamine <=> Isopentadecanoyllipoteichoic acid (n=24), linked, N-acetyl-D-glucosamine + 24 UDP in the cytosol. isopentadecanoyl-lipoteichoic acid synthesis (n=24), linked, N-acetylglucosamine substituted (EC 2.7.8.-), encoded by WP_117988528.1 or WP_117986824.1 or WP_117987917.1 or WP_117987483.1.
- fa3 + ATP + CoA => fa3coa + PPi + AMP in the cytosol. FACOAL150(ISO) (EC 6.2.1.3), encoded by WP_117987439.1 or WP_259322273.1 or WP_117987146.1 or WP_117987081.1 or WP_073312355.1 or WP_025834250.1.
- Dihydrolipoamide + NAD <=> Lipoamide + NADH + H+ in the cytosol. Dihydrolipoamide:NAD+ oxidoreductase (EC 1.8.1.4), encoded by WP_117987321.1 or WP_117988473.1 or WP_117987941.1.
- three disacharide linked murein units (tetrapeptide crosslinked tetrapeptide (A2pm->D-ala) & tetrapeptide corsslinked tetrapeptide (A2pm->D-ala)) (middle of chain) + H2O <=> three disacharide linked murein units (tetrapeptide crosslinked tetrapeptide (A2pm->D-ala), one uncrosslinked tetrapaptide) (middle of chain) in the cytosol. murein D,D-endopeptidase (murein4px4px4p) (periplasm), encoded by WP_117988139.1 or WP_057256665.1.
- Indolepyruvate + Oxidizedferredoxin + CoA <=> S-2-(Indol-3-yl)acetyl-CoA + Reducedferredoxin + CO2 in the cytosol. 3-(indol-3-yl)pyruvate:ferredoxin oxidoreductase (decarboxylating,CoA-indole-acetylating) (EC 1.2.7.8), encoded by WP_117988565.1.
- 1,2-Diacyl-sn-glycerol didodecanoyl + ATP => ADP + 1,2-didodecanoyl-sn-glycerol 3-phosphate in the cytosol. diacylglycerol kinase (n-C12:0) (EC 2.7.1.107), encoded by WP_117988494.1.
- 1,2-didodecanoyl-sn-glycerol 3-phosphate + CTP => CDP-1,2-didodecanoylglycerol + PPi + H+ in the cytosol. CDP-diacylglycerol synthetase (n-C12:0) (EC 2.7.7.41), encoded by WP_117986775.1.
- 6-methyl-3-oxo-heptanoyl-ACP + NADPH + H+ <=> 6-methyl-3-hydroxy-heptanoyl-ACP + NADP in the cytosol. 6-methyl-3-oxo-heptanoyl-ACP:NADP+ oxidoreductase (EC 1.1.1.0), encoded by WP_259322267.1 or WP_117988470.1.
- 8-methyl-trans-non-2-enoyl-ACP + NADH + H+ => 8-methyl-nonanoyl-ACP + NAD in the cytosol. 8-methyl-trans-non-2-enoyl-ACP:NAD+ oxidoreductase (A-specific) (EC 1.3.1.0), encoded by WP_025830876.1.
- Diglucosyl-1,2 dimyristoylglycerol + 24 CDPglycerol <=> 24 CMP + 24 H+ + Myristoyllipoteichoic acid (n=24), linked, unsubstituted in the cytosol. myristoyl-lipoteichoic acid synthesis (n=24), linked, unsubstituted (EC 2.7.8.12), encoded by WP_117987618.1 or WP_117987027.1.
- Myristoyllipoteichoic acid (n=24), linked, unsubstituted + 24 UDP-glucose <=> Myristoyllipoteichoic acid (n=24), linked, glucose substituted + 24 UDP in the cytosol. myristoyl-lipoteichoic acid synthesis (n=24), linked, glucose substituted (EC 2.4.1.52), encoded by WP_259321943.1.
- 24 UDP-N-acetylglucosamine + Myristoyllipoteichoic acid (n=24), linked, unsubstituted <=> Myristoyllipoteichoic acid (n=24), linked, N-acetyl-D-glucosamine + 24 UDP in the cytosol. myristoyl-lipoteichoic acid synthesis (n=24), linked, N-acetylglucosamine substituted (EC 2.7.8.-), encoded by WP_117988528.1 or WP_117986824.1 or WP_117987917.1 or WP_117987483.1.
- N-Acetyl-beta-D-mannosaminyl-1,4-N-acetyl-D- glucosaminyldiphosphoundecaprenol + 45 CDPglycerol <=> 45 CMP + 45 H+ + Prenol-45n teichoic acid in the cytosol. CDP-glycerol:poly(glycerophosphate) glycerophosphotransferase (EC 2.7.8.12), encoded by WP_117987618.1 or WP_117987027.1.
- Prenol-45n teichoic acid + 45 UDP-glucose <=> Prenol-45n teichoic acid-glucose substituted + 45 UDP in the cytosol. Poly(glycerol-phosphate) alpha-glucosyltransferase (EC 2.4.1.52), encoded by WP_259321943.1.
- (R)-3-hydroxy-cis-myristol-7-eoyl-[acyl-carrier protein] <=> trans-3-cis-7-myristoleoyl-[acyl-carrier protein] + H2O in the cytosol. 3-hydroxyacyl-[acyl-carrier-protein] dehydratase (n-C14:1) (EC 4.2.1.61), encoded by WP_025832322.1.
- 8-methyl-3-oxo-decanoyl-ACP + NADPH + H+ <=> 8-methyl-3-hydroxy-decanoyl-ACP + NADP in the cytosol. 8-methyl-3-oxo-decanoyl-ACP:NADP+ oxidoreductase (EC 1.1.1.0), encoded by WP_259322267.1 or WP_117988470.1.
- Diglucosyl-1,2 dipalmitoylglycerol + 24 CDPglycerol <=> 24 CMP + 24 H+ + Palmitoyllipoteichoic acid (n=24), linked, unsubstituted in the cytosol. palmitoyl-lipoteichoic acid synthesis (n=24), linked, unsubstituted (EC 2.7.8.12), encoded by WP_117987618.1 or WP_117987027.1.
- 24 UDP-glucose + Palmitoyllipoteichoic acid (n=24), linked, unsubstituted <=> 24 UDP + Palmitoyllipoteichoic acid (n=24), linked, glucose substituted in the cytosol. palmitoyl-lipoteichoic acid synthesis (n=24), linked, glucose substituted (EC 2.4.1.52), encoded by WP_259321943.1.
- 24 UDP-N-acetylglucosamine + Palmitoyllipoteichoic acid (n=24), linked, unsubstituted <=> Palmitoyllipoteichoic acid (n=24), linked, N-acetyl-D-glucosamine + 24 UDP in the cytosol. palmitoyl-lipoteichoic acid synthesis (n=24), linked, N-acetylglucosamine substituted (EC 2.7.8.-), encoded by WP_117988528.1 or WP_117986824.1 or WP_117987917.1 or WP_117987483.1.
- 4-methyl-3-oxo-hexanoyl-ACP + NADPH + H+ <=> NADP + 4-methyl-3-hydroxy-hexanoyl-ACP in the cytosol. 4-methyl-3-oxo-hexanoyl-ACP:NADP+ oxidoreductase (EC 1.1.1.0), encoded by WP_259322267.1 or WP_117988470.1.
- 4-methyl-3-hydroxy-hexanoyl-ACP <=> 4-methyl-trans-hex-2-enoyl-ACP + H2O in the cytosol. 4-methyl-3-hydroxy-hexanoyl-ACP hydro-lyase (EC 4.2.1.0), encoded by WP_025832322.1.
- NADH + H+ + 4-methyl-trans-hex-2-enoyl-ACP => 4-methyl-hexanoyl-ACP + NAD in the cytosol. 4-methyl-trans-hex-2-enoyl-ACP:NAD+ oxidoreductase (A-specific) (EC 1.3.1.0), encoded by WP_025830876.1.
- Phosphatidylglycerophosphate dihexadecanoyl + H2O => Phosphatidylglycerol dihexadecanoyl + Phosphate + H+ in the cytosol. phosphatidylglycerol phosphate phosphatase (n-C16:0) (EC 3.1.3.27), encoded by WP_025835034.1.
- Phosphatidylglycerophosphate dioctadec-11-enoyl + H2O => Phosphatidylglycerol dioctadec-11-enoyl + Phosphate + H+ in the cytosol. phosphatidylglycerol phosphate phosphatase (n-C18:1) (EC 3.1.3.27), encoded by WP_025835034.1.
- Protein dithiol + NADP <=> Protein disulfide + NADPH + H+ in the cytosol. protein-dithiol:NADP+ oxidoreductase (EC 1.8.1.8), encoded by WP_117986302.1.
- Cystathionine + H2O => NH3 + Pyruvate + Homocysteine in the cytosol. Cystathionine L-homocysteine-lyase (deaminating) (EC 4.4.1.8), encoded by WP_117987703.1 or WP_117987237.1.
- UTP + Pyruvate => UDP + Phosphoenolpyruvate + H+ in the cytosol. UTP:pyruvate 2-O-phosphotransferase (EC 2.7.1.40), encoded by WP_025831038.1.
- Pyruvate + CTP => Phosphoenolpyruvate + H+ + CDP in the cytosol. CTP:pyruvate 2-O-phosphotransferase (EC 2.7.1.40), encoded by WP_025831038.1.
- Pyruvate + 2-Hydroxyethyl-ThPP => ALCTT + TPP in the cytosol. 2-Acetolactate pyruvate-lyase (carboxylating) (EC 2.2.1.6), no gene assigned.
- 2-Oxobutyrate + 2-Hydroxyethyl-ThPP <=> TPP + 2-Aceto-2-hydroxybutanoate in the cytosol. (S)-2-Aceto-2-hydroxybutanoate pyruvate-lyase (carboxylating) (EC 2.2.1.6), encoded by WP_025835679.1 and WP_117988415.1.
- Diisopentadecanoylphosphatidylglycerophosphate + H2O => Diisopentadecanoylphosphatidylglycerol + Phosphate + H+ in the cytosol. isopentadecanoyl-Phosphatidylglycerophosphate phosphohydrolase (EC 3.1.3.27), encoded by WP_025835034.1.
- 1,2-Diisotetradecanoyl-sn-glycerol + ATP <=> ADP + 1,2-diisotetradecanoyl-sn-glycerol 3-phosphate in the cytosol. isotetradecanoyl-Diacylglycerol kinase (EC 2.7.1.107), encoded by WP_117988494.1.
- 1,2-diisotetradecanoyl-sn-glycerol 3-phosphate + CTP => PPi + H+ + CDP-1,2-diisotetradecanoylglycerol in the cytosol. isotetradecanoyl-phosphatidate cytidylyltransferase (EC 2.7.7.41), encoded by WP_117986775.1.
- 10-methyl-3-oxo-dodecanoyl-ACP + NADPH + H+ <=> NADP + 10-methyl-3-hydroxy-dodecanoyl-ACP in the cytosol. 10-methyl-3-oxo-dodecanoyl-ACP:NADP+ oxidoreductase (EC 1.1.1.0), encoded by WP_259322267.1 or WP_117988470.1.
- 10-methyl-3-hydroxy-dodecanoyl-ACP <=> 10-methyl-trans-dodec-2-enoyl-ACP + H2O in the cytosol. 10-methyl-3-hydroxy-dodecanoyl-ACP hydro-lyase (EC 4.2.1.0), encoded by WP_025832322.1.
- NADH + H+ + 10-methyl-trans-dodec-2-enoyl-ACP => 10-methyl-dodecanoyl-ACP + NAD in the cytosol. 10-methyl-trans-dodec-2-enoyl-ACP:NAD+ oxidoreductase (A-specific) (EC 1.3.1.0), encoded by WP_025830876.1.
- 12-methyl-3-oxo-tridecanoyl-ACP + NADPH + H+ <=> 12-methyl-3-hydroxy-tridecanoyl-ACP + NADP in the cytosol. 12-methyl-3-oxo-tridecanoyl-ACP:NADP+ oxidoreductase (EC 1.1.1.0), encoded by WP_259322267.1 or WP_117988470.1.
- ATP + PPi + H+ <=> Triphosphate + ADP in the cytosol. polyphosphate kinase (EC 2.7.4.1), encoded by WP_117987937.1.
- octadecenoate + ATP + CoA => Octadecenoyl-CoA + PPi + AMP in the cytosol. fatty-acid--CoA ligase (octadecenoate), encoded by WP_117987439.1 or WP_259322273.1 or WP_117987146.1 or WP_117987081.1 or WP_073312355.1 or WP_025834250.1.
- H2O + TTP => PPi + 2 H+ + dTMP in the cytosol. Nucleoside triphosphate pyrophosphorylase (dttp) (EC 3.6.1.-), encoded by WP_117988336.1.
- 1,2-Diacyl-sn-glycerol ditetradecanoyl + ATP => ADP + 1,2-ditetradecanoyl-sn-glycerol 3-phosphate in the cytosol. diacylglycerol kinase (n-C14:0) (EC 2.7.1.107), encoded by WP_117988494.1.
- 1,2-ditetradecanoyl-sn-glycerol 3-phosphate + CTP => PPi + H+ + CDP-1,2-ditetradecanoylglycerol in the cytosol. CDP-diacylglycerol synthetase (n-C14:0) (EC 2.7.7.41), encoded by WP_117986775.1.
- NAD + 4-(Phosphonooxy)-threonine => NADH + CO2 + 3-Amino-2-oxopropyl phosphate in the cytosol. 4-(phosphonooxy)threonine:NAD oxidoreductase (EC 1.1.1.262), encoded by WP_025832540.1.
- 1,2-Diacyl-sn-glycerol dihexadec-9-enoyl + ATP => ADP + 1,2-dihexadec-9-enoyl-sn-glycerol 3-phosphate in the cytosol. diacylglycerol kinase (n-C16:1) (EC 2.7.1.107), encoded by WP_117988494.1.
- 1,2-dihexadec-9-enoyl-sn-glycerol 3-phosphate + CTP => PPi + H+ + CDP-1,2-dihexadec-9-enoylglycerol in the cytosol. CDP-diacylglycerol synthetase (n-C16:1) (EC 2.7.7.41), encoded by WP_117986775.1.
- 5-Hydroxyisourate + H2O => CO2 + H+ + (R)-Allantoin in the cytosol. rxn04132, no gene assigned.
- H2O + 5-Hydroxyisourate => Allantoin + CO2 + H+ in the cytosol. rxn04133, no gene assigned.
- NH3 + Glyoxalate => Iminoglycine + H2O in the cytosol. RXN-13329, no gene assigned.
- all-trans-Heptaprenyl diphosphate + Isopentenyldiphosphate => PPi + H+ + Farnesylfarnesylgeraniol in the cytosol. rxn12008 (EC 2.5.1.-), no gene assigned.
- Succinylbenzoyl-CoA => CoA + 1-4-Dihydroxy-2-naphthoate in the cytosol. O-Succinylbenzoyl-CoA 1,4-dihydroxy-2-naphthoate-lyase (EC 4.1.3.36), no gene assigned.
- heptosyl-heptosyl-kdo2-lipidA + ATP => phospho-heptosyl-heptosyl-kdo2-lipidA + ADP + 4 H+ in the cytosol. LPS heptose kinase I (LPS core synthesis), no gene assigned.
- ADP-L-glycero-D-manno-heptose + phospho-heptosyl-heptosyl-kdo2-lipidA => ADP + heptosyl-phospho-heptosyl-heptosyl-kdo2-lipidA in the cytosol. heptosyltransferase III (LPS core synthesis), no gene assigned.
- heptosyl-phospho-heptosyl-heptosyl-kdo2-lipidA + ATP => phospho-heptosyl-phospho-heptosyl-heptosyl-kdo2-lipidA + ADP + H+ in the cytosol. LPS heptose kinase II (LPS core synthesis), no gene assigned.
- CMP-KDO + phospho-heptosyl-phospho-heptosyl-heptosyl-kdo2-lipidA => CMP + H+ + kdo-phospho-heptosyl-phospho-heptosyl-heptosyl-kdo2-lipidA in the cytosol. 3-deoxy-D-manno-octulosonic acid transferase III (LPS core biosynthesis), no gene assigned.
- kdo-phospho-heptosyl-phospho-heptosyl-heptosyl-kdo2-lipidA + 4 H+ + dTDP-rhamnose => inner core oligosaccharide lipid A + dTDP in the cytosol. rhamnosyltransferase I (LPS core biosynthesis), no gene assigned.
- UDP-glucose + inner core oligosaccharide lipid A => UDP + 4 H+ + glucosyl-inner core oligosaccharide lipid A in the cytosol. glucosyltransferase I (LPS core synthesis), no gene assigned.
- glucosyl-inner core oligosaccharide lipid A + UDP-glucose => galactosyl-glucosyl-inner core oligosaccharide lipid A + UDP in the cytosol. galactosyltransferase I (LPS core synthesis), no gene assigned.
- UDP-glucose + galactosyl-glucosyl-inner core oligosaccharide lipid A => UDP + glucosyl-galactosyl-glucosyl-inner core oligosaccharide lipid A in the cytosol. glucosyltransferase II (LPS core synthesis), no gene assigned.
- glucosyl-galactosyl-glucosyl-inner core oligosaccharide lipid A + UDP-glucose => UDP + glucosyl-glucosyl-galactosyl-glucosyl-inner core oligosaccharide lipid A in the cytosol. glucosyltransferase III (LPS core synthesis), no gene assigned.
- glucosyl-glucosyl-galactosyl-glucosyl-inner core oligosaccharide lipid A + ADP-L-glycero-D-manno-heptose => ADP + core oligosaccharide lipid A in the cytosol. heptosyltransferase IV (LPS core synthesis), no gene assigned.
- 2 O2 + H2S => Sulfate + H+ in the cytosol. Hydrogen sulfide oxidation, no gene assigned.
- GTP + Sulfate + H2O + ATP => GDP + APS + Phosphate + PPi + H+ in the cytosol. Sulfate adenyltransferase, encoded by WP_117987522.1 and WP_025834643.1.
- AMP + UTP + H+ => ADP + UDP in the cytosol. Uridine triphosphate:AMP phosphotransferase (EC 2.7.4.10), no gene assigned.
- NADPH + H+ + 3-oxooctanoyl-acp => 3-hydroxyoctanoyl-acp + NADP in the cytosol. 3-oxoacyl-[acyl-carrier-protein] reductase, no gene assigned.
- 3-hydroxyoctanoyl-acp => H2O + (2E)-Octenoyl-[acp] in the cytosol. 3-hydroxyacyl-[acyl-carrier-protein] dehydrase, no gene assigned.
- NADPH + H+ + 3-oxotetradecanoyl-acp => 3-hydroxytetradecanoyl-acp + NADP in the cytosol. 3-oxoacyl-[acyl-carrier-protein] reductase, no gene assigned.
- 3-hydroxytetradecanoyl-acp => H2O + (2E)-Tetradecenoyl-[acp] in the cytosol. 3-hydroxyacyl-[acyl-carrier-protein] dehydrase, no gene assigned.
- NADPH + H+ + 3-oxodecanoyl-acp => NADP + 3-hydroxydecanoyl-acp in the cytosol. 3-oxoacyl-[acyl-carrier-protein] reductase, no gene assigned.
- 3-hydroxydecanoyl-acp => H2O + (2E)-Decenoyl-[acp] in the cytosol. 3-hydroxyacyl-[acyl-carrier-protein] dehydrase, no gene assigned.
- NAD + Glycolaldehyde => NADH + Glycolate in the cytosol. GLYCOLALD-DEHYDROG-RXN, no gene assigned.
- Phosphate + Deoxyuridine => Uracil + Ribose 1-phosphate in the cytosol. uridine phosphorylase, no gene assigned.
- NADP + Chlorophyll b => NADPH + O2 + 7(1)-Hydroxychlorophyll a in the cytosol. RXN-7678, no gene assigned.
- NH3 + phosphoribulosylformimino-AICAR-phosphate => H2O + H+ + D-erythro-imidazol-glycerol-phosphate + AICAR in the cytosol. rxn47493_c0, no gene assigned.
- 2-Demethylmenaquinone 8 + NADH + H+ => NAD + 2-Demethylmenaquinol 8 in the cytosol. quinone reductase (EC 1.6.5.2, 1.6.5.3), encoded by WP_117987232.1 or WP_073313664.1.
- Fumarate + 2-Demethylmenaquinol 8 => Succinate + 2-Demethylmenaquinone 8 in the cytosol. fumarate reductase (EC 1.3.99.1), no gene assigned.